One subsystem of bacc_sp_cf (Porthmeus/MeMoMe), a genome-scale metabolic model of an organism or community that the file does not name: 4 reactions.

reaction | equation | compartment | EC | gene rule | PMID
Vitamin ABC transport | ATP [cytosol] + H2O [cytosol] + Vitamin B12 [extracellular space] -> H+ [cytosol] + ADP [cytosol] + Phosphate [cytosol] + Vitamin B12 [cytosol] | several | - | - | -
Cob(1)alamin transport via ABC system | ATP [cytosol] + H2O [cytosol] + Cbl [extracellular space] -> H+ [cytosol] + ADP [cytosol] + Phosphate [cytosol] + Cbl [cytosol] | several | 3.6.3.33 | - | -
Cobalamin uptake in via ABC transport | ATP [cytosol] + H2O [cytosol] + Vitamin B12r [extracellular space] -> H+ [cytosol] + ADP [cytosol] + Phosphate [cytosol] + Vitamin B12r [cytosol] | several | 3.6.3.33 | - | -
Vitamin B6 transporter TPN1 | Pyridoxol [extracellular space] -> Pyridoxol [cytosol] | several | - | - | -

Subsystem: (95) Transporter- Vitamins